A KEGG organism pathway
Organism: Bordetella bronchiseptica MO149 (Prokaryotes > Bacteria > Betaproteobacteria > Bordetella)
The steps and any description are KEGG's general ones. This genome's genes are matched to them by orthology.

## Reaction sequence 1 (genes listed for only part of it)
Step 1: Catechol => cis,cis-Muconate. Reaction R00817. No gene is listed for this step.
Step 2: cis,cis-Muconate <=> (S)-5-Oxo-2,5-dihydrofuran-2-acetate. Reaction R06989. No gene is listed for this step.
Step 3: (S)-5-Oxo-2,5-dihydrofuran-2-acetate <=> 2-Oxo-2,3-dihydrofuran-5-acetate (R06990, EC 5.3.3.4). Catalysed by muconolactone D-isomerase: catC2 (BN115_0397).
Step 4: 2-Oxo-2,3-dihydrofuran-5-acetate => 3-Oxoadipate. 2-Oxo-2,3-dihydrofuran-5-acetate + H2O <=> 3-Oxoadipate (R02991, EC 3.1.1.24). Catalysed by 3-oxoadipate enol-lactonase: catD2 (BN115_0395), BN115_0543, BN115_2630.

## Further reactions
* 2-Hydroxycyclohexane-1-carbonyl-CoA => 2-Oxocyclohexane-1-carbonyl-CoA. 2-Hydroxycyclohexane-1-carbonyl-CoA + NAD+ <=> 2-Oxocyclohexane-1-carbonyl-CoA + NADH + H+ (R05582, EC 1.1.1.-). Catalysed by 2-hydroxycyclohexanecarboxyl-CoA dehydrogenase: BN115_4427, BN115_0553, BN115_2006.
* Cyclohexane-1-carboxylate => trans-4-Hydroxycyclohexanecarboxylate. Cyclohexane-1-carboxylate + 2 Reduced ferredoxin + Oxygen + 2 H+ <=> trans-4-Hydroxycyclohexanecarboxylate + 2 Oxidized ferredoxin + H2O (R13327, EC 1.14.15.40). Catalysed by 3-phenylpropionate/trans-cinnamate dioxygenase ferredoxin reductase component: BN115_0263, BN115_1535, BN115_1996, BN115_1053; ferredoxin, 2Fe-2S: BN115_1052, BN115_2007, fdx (BN115_2815), fdx (BN115_4010).
* Catechol => 2-Hydroxymuconate semialdehyde. Catechol + Oxygen <=> 2-Hydroxymuconate semialdehyde (R00816, EC 1.13.11.2). Catalysed by catechol 2,3-dioxygenase: BN115_4447.
* 2-Hydroxymuconate semialdehyde => 2-Hydroxy-2,4-pentadienoate. 2-Hydroxy-2,4-pentadienoate + Formate <=> 2-Hydroxymuconate semialdehyde + H2O (R02604, EC 3.7.1.9). Catalysed by 2-hydroxymuconate-semialdehyde hydrolase: BN115_2405.
* 2-Hydroxymuconate <=> gamma-Oxalocrotonate (R03966, EC 5.3.2.6). Catalysed by 4-oxalocrotonate tautomerase: BN115_0240, BN115_1786.
* 2-Maleylacetate => 3-Oxoadipate. 3-Oxoadipate + NAD+ <=> 2-Maleylacetate + NADH + H+ (R02988, EC 1.3.1.32). Catalysed by maleylacetate reductase: BN115_2352.
* 3-Oxoadipate => 3-Oxoadipyl-CoA. Succinyl-CoA + 3-Oxoadipate <=> Succinate + 3-Oxoadipyl-CoA (R02990, EC 2.8.3.6). Catalysed by 3-oxoadipate CoA-transferase, alpha subunit: pcaI (BN115_2829), catI (BN115_0399); 3-oxoadipate CoA-transferase, beta subunit: pcaJ (BN115_2828), catJ (BN115_0398).
* 3-Oxoadipyl-CoA => Succinyl-CoA + Acetyl-CoA. Succinyl-CoA + Acetyl-CoA <=> CoA + 3-Oxoadipyl-CoA (R00829, EC 2.3.1.16, 2.3.1.174). Catalysed by acetyl-CoA acyltransferase: BN115_1693, BN115_1033, BN115_4443, BN115_0639, BN115_2369; 3-oxoadipyl-CoA thiolase: BN115_3021.
* 2-Maleylacetate => 3-Oxoadipate. 3-Oxoadipate + NADP+ <=> 2-Maleylacetate + NADPH + H+ (R02989, EC 1.3.1.32). Catalysed by maleylacetate reductase: BN115_2352.
* 2-Carboxy-2,5-dihydro-5-oxofuran-2-acetate <=> 2-Oxo-2,3-dihydrofuran-5-acetate. 2-Carboxy-2,5-dihydro-5-oxofuran-2-acetate <=> 2-Oxo-2,3-dihydrofuran-5-acetate + CO2 (R03470, EC 4.1.1.44). Catalysed by 4-carboxymuconolactone decarboxylase: pcaC (BN115_3760), BN115_1024, BN115_0932.
* Parapyruvate => Pyruvate. Parapyruvate <=> 2 Pyruvate (R00008, EC 4.1.3.17). Catalysed by 4-hydroxy-4-methyl-2-oxoglutarate aldolase: BN115_3818, BN115_1212, BN115_4455.
* 4-Hydroxybenzoyl-CoA => 4-Hydroxybenzoate. 4-Hydroxybenzoyl-CoA + H2O <=> 4-Hydroxybenzoate + CoA (R01301, EC 3.1.2.23). Catalysed by 4-hydroxybenzoyl-CoA thioesterase: BN115_4088.
* 3-Hydroxypimeloyl-CoA => 3-Oxopimeloyl-CoA. 3-Hydroxypimeloyl-CoA + NAD+ <=> 3-Oxopimeloyl-CoA + NADH + H+ (R05305, EC 1.1.1.35). Catalysed by 3-hydroxyacyl-CoA dehydrogenase / enoyl-CoA hydratase / 3-hydroxybutyryl-CoA epimerase: BN115_1696; 3-hydroxyacyl-CoA dehydrogenase: BN115_1694.
* 3-Oxopimeloyl-CoA => Glutaryl-CoA. 3-Oxopimeloyl-CoA + CoA <=> Glutaryl-CoA + Acetyl-CoA (R05586, EC 2.3.1.16). Catalysed by acetyl-CoA acyltransferase: BN115_1693, BN115_1033, BN115_4443, BN115_0639, BN115_2369.
* Glutaryl-CoA => Crotonoyl-CoA. Glutaryl-CoA + Electron-transferring flavoprotein <=> Crotonoyl-CoA + Reduced electron-transferring flavoprotein + CO2 (R02488, EC 1.3.8.6). Catalysed by glutaryl-CoA dehydrogenase: gcdH (BN115_0637), gcdH (BN115_1385).
* Crotonoyl-CoA => (S)-3-Hydroxybutanoyl-CoA. (S)-3-Hydroxybutanoyl-CoA <=> Crotonoyl-CoA + H2O (R03026, EC 4.2.1.17). Catalysed by enoyl-CoA hydratase: BN115_4290; 3-hydroxyacyl-CoA dehydrogenase / enoyl-CoA hydratase / 3-hydroxybutyryl-CoA epimerase: BN115_1696.
* (S)-3-Hydroxybutanoyl-CoA => Acetoacetyl-CoA. (S)-3-Hydroxybutanoyl-CoA + NADP+ <=> Acetoacetyl-CoA + NADPH + H+ (R01976, EC 1.1.1.157). Catalysed by 3-hydroxybutyryl-CoA dehydrogenase: BN115_0403, BN115_2676, paaH (BN115_4259).
* Acetoacetyl-CoA => Acetyl-CoA. 2 Acetyl-CoA <=> CoA + Acetoacetyl-CoA (R00238, EC 2.3.1.16, 2.3.1.9). Catalysed by acetyl-CoA C-acetyltransferase: BN115_4604, BN115_3932, BN115_0639, BN115_1787, BN115_2011, BN115_0587, BN115_1697, BN115_2369, BN115_3270, BN115_0521, BN115_0551; acetyl-CoA acyltransferase: BN115_1693, BN115_1033, BN115_4443, BN115_0639, BN115_2369.
* 2,3-Dihydroxybenzoate => Catechol. 2,3-Dihydroxybenzoate <=> Catechol + CO2 (R00821, EC 4.1.1.46). Catalysed by 2,3-dihydroxybenzoate decarboxylase: BN115_0256.
* (1E)-4-Oxobut-1-ene-1,2,4-tricarboxylate => 4-Carboxy-4-hydroxy-2-oxoadipate. 4-Carboxy-4-hydroxy-2-oxoadipate <=> (1E)-4-Oxobut-1-ene-1,2,4-tricarboxylate + H2O (R04478, EC 4.2.1.83). Catalysed by 4-oxalomesaconate hydratase: BN115_1213.
* 4-Carboxy-4-hydroxy-2-oxoadipate <=> Oxaloacetate + Pyruvate (R00350, EC 4.1.3.17). Catalysed by 4-hydroxy-4-methyl-2-oxoglutarate aldolase: BN115_3818, BN115_1212, BN115_4455.
* 3-Sulfocatechol => 2-Hydroxymuconate. 3-Sulfocatechol + Oxygen + H2O <=> 2-Hydroxymuconate + Sulfite (R07795, EC 1.13.11.2). Catalysed by catechol 2,3-dioxygenase: BN115_4447.
* Benzoate => (1R,6S)-1,6-Dihydroxycyclohexa-2,4-diene-1-carboxylate. Benzoate + NADH + H+ + Oxygen <=> (1R,6S)-1,6-Dihydroxycyclohexa-2,4-diene-1-carboxylate + NAD+ (R05621, EC 1.14.12.10). Catalysed by benzoate/toluate 1,2-dioxygenase reductase component: BN115_0701.
* Benzoate => (1R,6S)-1,6-Dihydroxycyclohexa-2,4-diene-1-carboxylate. Benzoate + NADPH + H+ + Oxygen <=> (1R,6S)-1,6-Dihydroxycyclohexa-2,4-diene-1-carboxylate + NADP+ (R05622, EC 1.14.12.10). Catalysed by benzoate/toluate 1,2-dioxygenase reductase component: BN115_0701.

## Compounds on the reference map, across all species
Pyruvate; Acetyl-CoA; Oxaloacetate; Acetaldehyde; Catechol; Succinyl-CoA; Phenol; 4-Hydroxybenzoate; Benzoate; 2,3-Dihydroxybenzoate; 3,4-Dihydroxybenzoate; Acetoacetyl-CoA; Benzoyl-CoA; Glutaryl-CoA; Hydroquinone; 3-Hydroxybenzoate; 2-Hydroxy-2,4-pentadienoate; 2,5-Dihydroxybenzoate; 2-Hydroxymuconate semialdehyde; 3-Oxoadipate; Crotonoyl-CoA; Pimeloyl-CoA; (S)-3-Hydroxybutanoyl-CoA; 3-Carboxy-cis,cis-muconate; 2-Carboxy-2,5-dihydro-5-oxofuran-2-acetate; Benzene; Resorcinol; 2-Maleylacetate; 3-Oxoadipyl-CoA; Glutaconyl-1-CoA; cis,cis-Muconate; 2-Hydroxymuconate; 4-Methoxybenzoate; Benzene-1,2,4-triol; 4-Hydroxybenzoyl-CoA; gamma-Oxalocrotonate; 2-Oxo-2,3-dihydrofuran-5-acetate; 4-Hydroxy-2-oxopentanoate; 2-Pyrone-4,6-dicarboxylate; 3-Hydroxy-cis,cis-muconate; 4-Oxocyclohexanecarboxylate; cis-1,2-Dihydrobenzene-1,2-diol; 4-Carboxy-4-hydroxy-2-oxoadipate; (1E,3E)-4-Hydroxybuta-1,3-diene-1,2,4-tricarboxylate; trans-4-Hydroxycyclohexanecarboxylate; (1E)-4-Oxobut-1-ene-1,2,4-tricarboxylate; 3-Carboxy-2-hydroxymuconate semialdehyde; 4-Carboxy-2-hydroxymuconate semialdehyde; 3-Carboxy-2,5-dihydro-5-oxofuran-2-acetate; 2-Hydroxy-2-hydropyrone-4,6-dicarboxylate; Parapyruvate; 4-Methylene-2-oxoglutarate; (1R,6S)-1,6-Dihydroxycyclohexa-2,4-diene-1-carboxylate; Cyclohexa-1,5-diene-1-carbonyl-CoA; 2-Aminobenzenesulfonate; 3-Sulfocatechol; 3-Hydroxypimeloyl-CoA; 3-Oxopimeloyl-CoA; 6-Carboxyhex-2-enoyl-CoA; 6-Hydroxycyclohex-1-ene-1-carbonyl-CoA; Cyclohexa-2,5-diene-1-carbonyl-CoA; Cyclohexa-1,4-diene-1-carbonyl-CoA; Cyclohex-1-ene-1-carbonyl-CoA; 2-Hydroxycyclohexane-1-carbonyl-CoA; 2-Oxocyclohexane-1-carbonyl-CoA; 6-Oxocyclohex-1-ene-1-carbonyl-CoA; Cyclohexane-1-carboxylate; Cyclohexane-1-carbonyl-CoA; 5-Carboxy-2-pentenoyl-CoA; (S)-5-Oxo-2,5-dihydrofuran-2-acetate; 3,4-Didehydroadipyl-CoA; 3,4-Didehydroadipyl-CoA semialdehyde; 2,3-Epoxy-2,3-dihydrobenzoyl-CoA; 2,6-Dihydroxybenzoate; cis-4-Hydroxycyclohexane-1-carboxylate; 4-Oxocyclohex-2-ene-1-carboxylate; 4-Oxocyclohex-2,5-dienecarboxylate

The pathway described above: Benzoate degradation - Bordetella bronchiseptica MO149
KEGG pathway bbm00362
Class: Metabolism > Xenobiotics biodegradation and metabolism

## Related pathways
* Glycolysis / Gluconeogenesis; Citrate cycle (TCA cycle); Tyrosine metabolism; Phenylalanine metabolism; Chlorocyclohexane and chlorobenzene degradation; Aminobenzoate degradation; Folate biosynthesis
